Triacylglycerol Degradation TG(22:0/18:1(11Z)/20:1(13Z)) (SMP0013952, PW014816)

Organism: Arabidopsis thaliana
Category: Metabolite Pathway / Metabolic

Description
In higher plants, the primary seed storage reserve is triacylglycerol rather than carbohydrates. Thus, triacylglycerol degradation is an important pathway from which plants obtain energy for growth. First, triacylglycerol lipase, an enzyme localized to the oil body (storage vacuole) membrane, catalyzes the conversion of a triglyceride into a 1,2-diglyceride. Second, the predicted enzyme diglyceride lipase (coloured orange in the image) is theorized to catalyze the conversion of a 1,2-diglyceride iinto a 2-acylglycerol. Third, a 2-acylglycerol is spontaneously converted into a 1-monoglyceride. Fourth, acylhydrolase catalyzes the conversion of a 1-monoglyceride into glycerol. Fifth, glycerol kinase catalyzes the conversion of glycerol into glycerol 3-phosphate. Sixth, glycerol-3-phosphate dehydrogenase (coloured dark green in the image), localized to the mitochondrial inner membrane, catalyzes the conversion of glycerol 3-phosphate into glycerone phosphate.

Proteins
glycerol kinase (NHO1, Q9M8L4); acylhydrolase (DSEL, O49523); glycerol 3-phosphate transporter (?, Z0Z000); glycerol-3-phosphate dehydrogenase (SDP6, Q9SS48); diglyceride lipase (?, Z0Z000); triacylglycerol lipase (SDP1, Q9LZA6)

Metabolites
Adenosine diphosphate; Adenosine triphosphate; Behenic acid; DG(22:0/18:1(11Z)/0:0); Glycerol; Glycerol 3-phosphate; Glycerone phosphate; Hydrogen Ion; MG(0:0/18:1(11Z)/0:0); MG(18:1(11Z)/0:0/0:0); Paullinic acid; TG(22:0/18:1(11Z)/20:1(13Z)); Water; an electron-transfer quinone; cis-Vaccenic acid; electron-transfer quinol

Reactions and transport
1. Water + TG(22:0/18:1(11Z)/20:1(13Z)) => Hydrogen Ion + Paullinic acid + DG(22:0/18:1(11Z)/0:0); enzyme: triacylglycerol lipase (SDP1); EC 3.1.1.3
2. Water + DG(22:0/18:1(11Z)/0:0) => Hydrogen Ion + Behenic acid + MG(0:0/18:1(11Z)/0:0); enzyme: diglyceride lipase (?); EC 3.1.1.34/3.1.1.79
3. MG(0:0/18:1(11Z)/0:0) => MG(18:1(11Z)/0:0/0:0); spontaneous
4. Water + MG(18:1(11Z)/0:0/0:0) => Glycerol + Hydrogen Ion + cis-Vaccenic acid; enzyme: acylhydrolase (DSEL); EC 3.1.1.23
5. Glycerol + Adenosine triphosphate <=> Adenosine diphosphate + Hydrogen Ion + Glycerol 3-phosphate; enzyme: glycerol kinase (NHO1); EC 2.7.1.30
6. Transport: Glycerol 3-phosphate [Cytosol] => Glycerol 3-phosphate [Mitochondrial Inner Membrane]; transporter: glycerol 3-phosphate transporter (?)
7. Glycerol 3-phosphate + an electron-transfer quinone => Glycerone phosphate + electron-transfer quinol; enzyme: glycerol-3-phosphate dehydrogenase (SDP6); EC 1.1.5.3

Linked pathways
diacylglycerol and triacylglycerol biosynthesis via TG(22:0/18:1(11Z)/20:1(13Z))

References
PMID 22303259, PMID 21477884, PMID 14756771, PMID 12586344, PMID 11130712, PMID 27862469, PMID 11130713